One subsystem of AGORA2 Clostridium bolteae 90B7, a genome-scale metabolic model of Clostridium bolteae 90B7, version 2.01: 29 reactions and 43 genes.

1. 2-Deoxy-D-glucose 6-phosphate phosphohydrolase, EC 3.1.3.68
   2-Deoxy-D-glucose 6-phosphate + H2O ⇌ 2-deoxy-D-glucose + H+ + phosphate  (cytosol)
   Genes: WP_002568629.1

2. 1,4-beta-D-Glucan glucohydrolase, EC 3.2.1.21
   cellobiose + H2O → 2 D-glucose  (cytosol)
   Genes: HMPREF1096_RS11455 or HMPREF1096_RS22895 or HMPREF1096_RS26135 or HMPREF1096_RS21815 or WP_002566526.1

3. D Glucose 1 phosphate D glucose 1 phosphate 6 phosphotransferase
   2 D-Glucose 1-phosphate + H+ ⇌ Alpha-D-Glucose 1,6-bisphosphate + D-glucose  (cytosol)
   Genes: WP_002564686.1

4. beta-glucosidase (methyl-alpha-D-glucoside), EC 3.2.1.21
   H2O + alpha-Methyl-D-glucoside ⇌ D-glucose + methanol  (cytosol)
   Genes: HMPREF1096_RS22895 or HMPREF1096_RS11455 or WP_002566526.1 or HMPREF1096_RS26135 or HMPREF1096_RS21815

5. beta-glucosidase, EC 3.2.1.21
   H2O + beta-Methylglucoside ⇌ D-glucose + methanol  (cytosol)
   Genes: WP_002566526.1 or HMPREF1096_RS26135 or HMPREF1096_RS21815 or HMPREF1096_RS22895 or HMPREF1096_RS11455

6. Sucrose:sucrose 1F-beta-D-fructosyltransferase
   2 Sucrose ⇌ 1F-beta-D-Fructosylsucrose + D-glucose  (cytosol)
   Genes: HMPREF1096_RS02445 or WP_002564760.1

7. Maltodextrin glucosidase (dextrin), EC 3.2.1.20
   Dextrin + 5 H2O → 6 D-glucose  (cytosol)
   Genes: HMPREF1096_RS07895

8. beta-fructofuranosidase, EC 3.2.1.26
   H2O + Sucrose 6-phosphate → D-Fructose + D-Glucose 6-phosphate  (cytosol)
   Genes: HMPREF1096_RS18445 or HMPREF1096_RS01775

9. glycogen synthase (ADPGlc), EC 2.4.1.21
   ADP alpha-D-glucoside(2-) → ADP + Glycogen + H+  (cytosol)
   Genes: HMPREF1096_RS27255

10. glycogen phosphorylase
   Glycogen + phosphate → D-Glucose 1-phosphate  (cytosol)
   Genes: WP_002568185.1 or (HMPREF1096_RS19850 or HMPREF1096_RS02435)

11. 3 phospho D glyceroyl phosphate alpha D glucose 1 phosphate 6 phosphotransferase
   3-Phospho-D-glyceroyl phosphate + D-Glucose 1-phosphate → 3-Phospho-D-glycerate + Alpha-D-Glucose 1,6-bisphosphate  (cytosol)
   Genes: WP_002567264.1 or HMPREF1096_RS07905 or WP_002564617.1 or WP_002569730.1 or WP_002566083.1 or HMPREF1096_RS09115 or HMPREF1096_RS15160 or WP_002567258.1 or WP_002566458.1 or HMPREF1096_RS15190 or HMPREF1096_RS27610 or WP_002565848.1 or HMPREF1096_RS01710

12. Glucose-1-phosphate cytidylyltransferase (EC 2.7.7.33)
   CTP + D-Glucose 1-phosphate + H+ ⇌ CDPglucose + Diphosphate  (cytosol)
   Genes: WP_002568274.1 or HMPREF1096_RS20290

13. Maltodextrin phosphorylase (maltopentaose), EC 2.4.1.1
   maltopentaose + phosphate ⇌ D-Glucose 1-phosphate + Maltotetraose  (cytosol)
   Genes: WP_002568185.1

14. Maltodextrin phosphorylase (maltohexaose), EC 2.4.1.1
   Maltohexaose + phosphate ⇌ D-Glucose 1-phosphate + maltopentaose  (cytosol)
   Genes: WP_002568185.1

15. Maltodextrin phosphorylase (maltoheptaose), EC 2.4.1.1
   maltoheptaose + phosphate ⇌ D-Glucose 1-phosphate + Maltohexaose  (cytosol)
   Genes: WP_002568185.1

16. Amylomaltase (maltohexaose), EC 2.4.1.25
   Maltose + Maltohexaose → D-glucose + maltoheptaose  (cytosol)
   Genes: HMPREF1096_RS05765 or HMPREF1096_RS19840

17. Maltodextrin glucosidase (maltoheptaose), EC 3.2.1.1
   H2O + maltoheptaose → D-glucose + Maltohexaose  (cytosol)
   Genes: HMPREF1096_RS07895

18. Maltodextrin glucosidase (maltohexaose), EC 3.2.1.1
   H2O + Maltohexaose → D-glucose + maltopentaose  (cytosol)
   Genes: HMPREF1096_RS07895

19. Amylomaltase (maltopentaose), EC 2.4.1.25
   Maltose + maltopentaose → D-glucose + Maltohexaose  (cytosol)
   Genes: HMPREF1096_RS05765 or HMPREF1096_RS19840

20. Maltodextrin glucosidase (maltopentaose), EC 3.2.1.1
   H2O + maltopentaose → D-glucose + Maltotetraose  (cytosol)
   Genes: HMPREF1096_RS07895

21. Amylomaltase (maltotetraose), EC 2.4.1.25
   Maltose + Maltotetraose → D-glucose + maltopentaose  (cytosol)
   Genes: HMPREF1096_RS19840 or HMPREF1096_RS05765

22. Maltodextrin glucosidase (maltotetraose), EC 3.2.1.1
   H2O + Maltotetraose → D-glucose + maltotriose  (cytosol)
   Genes: HMPREF1096_RS07895

23. Amylomaltase (maltotriose), EC 2.4.1.25
   Maltose + maltotriose → D-glucose + Maltotetraose  (cytosol)
   Genes: HMPREF1096_RS19840 or HMPREF1096_RS05765

24. Maltodextrin Glucosidase (Maltotriose), EC 3.2.1.20
   H2O + maltotriose → D-glucose + Maltose  (cytosol)
   Genes: HMPREF1096_RS07895

25. Alpha-Glucosidase, EC 3.2.1.20
   H2O + Maltose → 2 D-glucose  (cytosol)
   Genes: HMPREF1096_RS07895 or (HMPREF1096_RS24380 or WP_002569095.1 or WP_002564404.1) or (WP_002565845.1 or HMPREF1096_RS07890)

26. maltose O-acetyltransferase, EC 2.3.1.79
   Acetyl-CoA + Maltose ⇌ Acetyl-maltose + CoA  (cytosol)
   Genes: HMPREF1096_RS19045 or HMPREF1096_RS22000 or WP_002569507.1 or WP_002568030.1

27. Isomaltose 6-alpha-D-glucanohydrolase, EC 3.2.1.10
   H2O + Isomaltose, Brachiose → 2 D-glucose  (cytosol)
   Genes: HMPREF1096_RS07895

28. maltose-6-phosphate hydrolase, EC 3.2.1.122
   H2O + Maltose 6-phosphate → D-Glucose 6-phosphate + D-glucose  (cytosol)

29. trehalose-6-phosphate hydrolase, EC 3.2.1.93
   H2O + alpha,alpha-Trehalose 6-phosphate → D-Glucose 6-phosphate + D-glucose  (cytosol)
   Genes: HMPREF1096_RS20515

Subsystem: Starch and sucrose metabolism